One subsystem of bin24.fa_assembly.RAST.mdl (vicru93/Community-scale-metabolic-modelling-in-AD), a genome-scale metabolic model of an organism or community that the file does not name: 13 reactions and 31 genes.
The model file names no subsystems; reactions are grouped by the subsystem or pathway that their identifiers have in BiGG, VMH, KEGG or MetaCyc, so a group may be only a fragment of its pathway.

1. L-Aspartic acid:oxygen oxidoreductase (deaminating), EC 1.4.3.2, 1.4.3.16
   H2O + O2 + L-Aspartate -> NH3 + H2O2 + Oxaloacetate  (cytosol)
   Genes: bin24.fa_assembly.RAST.CDS.1020 and bin24.fa_assembly.RAST.CDS.1020_mRNA

2. L-Aspartate:2-oxoglutarate aminotransferase, EC 2.6.1.1
   2-Oxoglutarate + L-Aspartate <-> L-Glutamate + Oxaloacetate  (cytosol)
   Genes: bin24.fa_assembly.RAST.CDS.1247 and bin24.fa_assembly.RAST.CDS.341_mRNA and bin24.fa_assembly.RAST.CDS.341 and bin24.fa_assembly.RAST.CDS.2468 and bin24.fa_assembly.RAST.CDS.2468_mRNA and bin24.fa_assembly.RAST.CDS.1247_mRNA

3. L-glutamine:D-fructose-6-phosphate isomerase (deaminating), EC 2.6.1.16
   L-Glutamine + D-fructose-6-phosphate <-> L-Glutamate + D-Glucosamine phosphate  (cytosol)
   Genes: bin24.fa_assembly.RAST.CDS.2057_mRNA and bin24.fa_assembly.RAST.CDS.2057

4. L-Glutamate:ammonia ligase (ADP-forming), EC 6.3.1.2
   ATP + NH3 + L-Glutamate -> ADP + Phosphate + L-Glutamine + H+  (cytosol)
   Genes: bin24.fa_assembly.RAST.CDS.1164_mRNA and bin24.fa_assembly.RAST.CDS.1164

5. L-aspartate:L-glutamine amido-ligase (AMP-forming), EC 6.3.5.4
   H2O + ATP + L-Aspartate + L-Glutamine -> PPi + AMP + L-Glutamate + 2 H+ + L-Asparagine  (cytosol)
   Genes: bin24.fa_assembly.RAST.CDS.1093_mRNA and bin24.fa_assembly.RAST.CDS.1093

6. L-Glutamate:NADP+ oxidoreductase (deaminating), EC 1.4.1.4, 1.4.1.3
   H2O + NADP + L-Glutamate <-> NADPH + NH3 + 2-Oxoglutarate + H+  (cytosol)
   Genes: (bin24.fa_assembly.RAST.CDS.298 and bin24.fa_assembly.RAST.CDS.298_mRNA) or (bin24.fa_assembly.RAST.CDS.2443_mRNA and bin24.fa_assembly.RAST.CDS.297_mRNA and bin24.fa_assembly.RAST.CDS.2443 and bin24.fa_assembly.RAST.CDS.297)

7. L-Glutamate:NADP+ oxidoreductase (transaminating), EC 1.4.1.13
   NADP + 2 L-Glutamate <-> NADPH + 2-Oxoglutarate + L-Glutamine + H+  (cytosol)
   Genes: bin24.fa_assembly.RAST.CDS.297_mRNA and bin24.fa_assembly.RAST.CDS.297 and bin24.fa_assembly.RAST.CDS.298 and bin24.fa_assembly.RAST.CDS.2443_mRNA and bin24.fa_assembly.RAST.CDS.298_mRNA and bin24.fa_assembly.RAST.CDS.2443

8. L-Glutamine amidohydrolase, EC 3.5.1.2, 6.3.5.5, 6.3.5.4, 3.5.1.38
   H2O + L-Glutamine -> NH3 + L-Glutamate  (cytosol)
   Genes: bin24.fa_assembly.RAST.CDS.1829_mRNA and bin24.fa_assembly.RAST.CDS.1829 and bin24.fa_assembly.RAST.CDS.753

9. (S)-1-pyrroline-5-carboxylate:NAD+ oxidoreductase, EC 1.5.1.12
   NADH + L-Glutamate + H+ -> 2 H2O + NAD + 1-Pyrroline-5-carboxylate  (cytosol)

10. Carbon-dioxide:ammonia ligase (ADP-forming,carbamate-phosphorylating), EC 6.3.4.16
   H2O + 2 ATP + CO2 + NH3 -> 2 ADP + Phosphate + 3 H+ + Carbamoylphosphate  (cytosol)
   Genes: bin24.fa_assembly.RAST.CDS.2055 and bin24.fa_assembly.RAST.CDS.2454 and bin24.fa_assembly.RAST.CDS.2454_mRNA and bin24.fa_assembly.RAST.CDS.2055_mRNA

11. L-Citrulline:L-aspartate ligase (AMP-forming), EC 6.3.4.5
   ATP + L-Aspartate + Citrulline -> PPi + AMP + 2 H+ + L-Argininosuccinate  (cytosol)
   Genes: bin24.fa_assembly.RAST.CDS.2220_mRNA and bin24.fa_assembly.RAST.CDS.2220

12. 2-(Nomega-L-arginino)succinate arginine-lyase (fumarate-forming), EC 4.3.2.1
   L-Argininosuccinate <-> L-Arginine + Fumarate  (cytosol)
   Genes: bin24.fa_assembly.RAST.CDS.705 and bin24.fa_assembly.RAST.CDS.705_mRNA

13. L-Alanine:NAD+ oxidoreductase (deaminating), EC 1.4.1.1
   NADH + NH3 + Pyruvate + H+ -> H2O + NAD + L-Alanine  (cytosol)

Genes: bin24.fa_assembly.RAST.CDS.1020, bin24.fa_assembly.RAST.CDS.1020_mRNA, bin24.fa_assembly.RAST.CDS.1093_mRNA, bin24.fa_assembly.RAST.CDS.1093, bin24.fa_assembly.RAST.CDS.705, bin24.fa_assembly.RAST.CDS.705_mRNA, bin24.fa_assembly.RAST.CDS.2057_mRNA, bin24.fa_assembly.RAST.CDS.2057, bin24.fa_assembly.RAST.CDS.1164_mRNA, bin24.fa_assembly.RAST.CDS.1164, bin24.fa_assembly.RAST.CDS.2055, bin24.fa_assembly.RAST.CDS.2454, bin24.fa_assembly.RAST.CDS.2454_mRNA, bin24.fa_assembly.RAST.CDS.2055_mRNA, bin24.fa_assembly.RAST.CDS.1829_mRNA, bin24.fa_assembly.RAST.CDS.1829, bin24.fa_assembly.RAST.CDS.753, bin24.fa_assembly.RAST.CDS.298, bin24.fa_assembly.RAST.CDS.298_mRNA, bin24.fa_assembly.RAST.CDS.2443_mRNA, bin24.fa_assembly.RAST.CDS.297_mRNA, bin24.fa_assembly.RAST.CDS.2443, bin24.fa_assembly.RAST.CDS.297, bin24.fa_assembly.RAST.CDS.1247, bin24.fa_assembly.RAST.CDS.341_mRNA, bin24.fa_assembly.RAST.CDS.341, bin24.fa_assembly.RAST.CDS.2468, bin24.fa_assembly.RAST.CDS.2468_mRNA, bin24.fa_assembly.RAST.CDS.1247_mRNA, bin24.fa_assembly.RAST.CDS.2220_mRNA, bin24.fa_assembly.RAST.CDS.2220

Subsystem: Alanine, aspartate and glutamate metabolism